GCA_900537995.1 (dienerlab/2026_strain_course): quinate degradation II
Organism: an organism or community that the file does not name
5 reactions and 3 genes.

1. L-quinate:NAD+ 3-oxidoreductase (rxn01363_c0), EC 1.1.1.282
   NAD + Quinate <=> H+ + NADH + 5-Dehydroquinate  (cytosol)
   Genes: LR027880_1_3283 or LR027880_1_3287

2. 3-Dehydroquinate hydro-lyase (rxn02213_c0), EC 4.2.1.10
   5-Dehydroquinate => H2O + 3-Dehydroshikimate  (cytosol)
   Genes: LR027880_1_3281

3. Shikimate:NADP+ 3-oxidoreductase (rxn01740_c0), EC 1.1.1.25
   NADP + Shikimate <=> H+ + NADPH + 3-Dehydroshikimate  (cytosol)
   Genes: LR027880_1_3283 or LR027880_1_3287

4. shikimate:NAD+ 3-oxidoreductase (rxn04662_c0), EC 1.1.1.282
   NAD + Shikimate <=> H+ + NADH + 3-Dehydroshikimate  (cytosol)
   Genes: LR027880_1_3283 or LR027880_1_3287

5. L-quinate:NADP+ 3-oxidoreductase (rxn04661_c0), EC 1.1.1.282
   NADP + Quinate <=> H+ + NADPH + 5-Dehydroquinate  (cytosol)
   Genes: LR027880_1_3283 or LR027880_1_3287